3-methylbutanol biosynthesis (engineered) in an organism or community that the file does not name
Subsystem of Mada106 (Talon-Jost/SynCom), a genome-scale metabolic model of an organism or community that the file does not name. It holds 25 reactions and 9 genes.

1. Ethanol:NAD+ oxidoreductase (rxn00543_c0), EC 1.1.1.1
   NAD + Ethanol ⇌ H+ + NADH + Acetaldehyde  (cytosol)
   Genes: gnl_DSMZ_unitig_0_quiver_consensus_2879521_2878382

2. (2R,3S)-3-methylmalate:NAD+ oxidoreductase (rxn00735_c0), EC 1.1.1.85
   NAD + D-erythro-3-Methylmalate → CO2 + NADH + 2-Oxobutyrate  (cytosol)
   Genes: gnl_DSMZ_unitig_0_quiver_consensus_935119_936144

3. Glycerol:NAD+ oxidoreductase (rxn00763_c0), EC 1.1.1.21, 1.1.1.139
   NAD + Glycerol ⇌ H+ + NADH + D-Glyceraldehyde  (cytosol)
   Genes: gnl_DSMZ_unitig_0_quiver_consensus_2879521_2878382 or gnl_DSMZ_unitig_0_quiver_consensus_3015558_3014731 or gnl_DSMZ_unitig_0_quiver_consensus_3145534_3146394

4. acetyl-CoA:3-methyl-2-oxobutanoate C-acetyltransferase (thioester-hydrolysing, carboxymethyl-forming) (rxn00902_c0), EC 2.3.3.13, 4.1.3.12
   H2O + Acetyl-CoA + 3-Methyl-2-oxobutanoate → H+ + CoA + 2-Isopropylmalate  (cytosol)
   Genes: gnl_DSMZ_unitig_0_quiver_consensus_1939381_1937660

5. 2-Isopropylmalate hydro-lyase (rxn02789_c0), EC 4.2.1.33
   2-Isopropylmalate ⇌ H2O + 2-Isopropylmaleate  (cytosol)
   Genes: gnl_DSMZ_unitig_0_quiver_consensus_952661_954052 and gnl_DSMZ_unitig_0_quiver_consensus_954095_954685

6. 3-Isopropylmalate hydro-lyase (rxn02811_c0), EC 4.2.1.33
   3-Isopropylmalate ⇌ H2O + 2-Isopropylmaleate  (cytosol)
   Genes: gnl_DSMZ_unitig_0_quiver_consensus_952661_954052 and gnl_DSMZ_unitig_0_quiver_consensus_954095_954685

7. 3-isopropylmalate dehydratase (rxn12193_c0), EC 4.2.1.33
   2-Isopropylmalate ⇌ 3-Isopropylmalate  (cytosol)
   Genes: gnl_DSMZ_unitig_0_quiver_consensus_952661_954052 and gnl_DSMZ_unitig_0_quiver_consensus_954095_954685

8. 3-Isopropylmalate:NAD+ oxidoreductase (rxn03062_c0), EC 1.1.1.85
   NAD + 3-Isopropylmalate ⇌ H+ + NADH + 2-isopropyl-3-oxosuccinate  (cytosol)
   Genes: gnl_DSMZ_unitig_0_quiver_consensus_935119_936144

9. 3-isopropylmalate dehydrogenase (rxn11245_c0), EC 1.1.1.85
   NAD + 3-Isopropylmalate → CO2 + NADH + 4MOP  (cytosol)
   Genes: gnl_DSMZ_unitig_0_quiver_consensus_935119_936144

10. Retinol:NAD+ oxidoreductase (rxn01530_c0), EC 1.1.1.105
   NAD + Retinol ⇌ H+ + NADH + Retinal  (cytosol)
   Genes: gnl_DSMZ_unitig_0_quiver_consensus_251566_252099 or gnl_DSMZ_unitig_0_quiver_consensus_2879521_2878382

11. Propane-1,3-diol:NAD+ 1-oxidoreductase (rxn01710_c0), EC 1.1.1.202
   H+ + NADH + Propanal ⇌ NAD + Optal  (cytosol)
   Genes: gnl_DSMZ_unitig_0_quiver_consensus_2871294_2872535 or gnl_DSMZ_unitig_0_quiver_consensus_2879521_2878382

12. Phenylethylalcohol:NAD+ oxidoreductase (rxn01902_c0), EC 1.1.1.1
   NAD + 2-phenylethanol ⇌ H+ + NADH + alpha-Tolualdehyde  (cytosol)
   Genes: gnl_DSMZ_unitig_0_quiver_consensus_2879521_2878382

13. (3S)-3-Methyl-2-oxopentanoate carboxy-lyase (rxn02748_c0), EC 4.1.1.72
   H+ + 3MOP → CO2 + 2-Methylbutanal  (cytosol)

14. 4-Hydroxyphenylethanol:NAD+ oxidoreductase (rxn02996_c0), EC 1.1.1.1
   NAD + Tyrosol ⇌ H+ + NADH + 4-Hydroxyphenylacetaldehyde  (cytosol)
   Genes: gnl_DSMZ_unitig_0_quiver_consensus_2879521_2878382

15. rxn03282 (rxn03282_c0), EC 1.1.1.1
   NAD + 5beta-Cholestane-3alpha,7alpha,26-triol ⇌ H+ + NADH + 3alpha,7alpha-Dihydroxy-5beta-cholestan-26-al  (cytosol)
   Genes: gnl_DSMZ_unitig_0_quiver_consensus_2879521_2878382

16. 3,4-Dihydroxyphenylethyleneglycol:NAD+ oxidoreductase (rxn03333_c0), EC 1.1.1.1
   NAD + 3,4-Dihydroxyphenylethyleneglycol ⇌ H+ + NADH + 3,4-Dihydroxymandelaldehyde  (cytosol)
   Genes: gnl_DSMZ_unitig_0_quiver_consensus_2879521_2878382

17. 3-Methylbutanol:NAD(P) oxidoreductase (rxn03955_c0), EC 1.1.1.1
   NAD + Isoamyl alcohol ⇌ H+ + NADH + 3-Methylbutanal  (cytosol)
   Genes: gnl_DSMZ_unitig_0_quiver_consensus_2879521_2878382

18. 1-hydroxymethylnaphthalene:NAD+ oxidoreductase (rxn04726_c0), EC 1.1.1.1
   NAD + 1-Naphthalenemethanol ⇌ H+ + NADH + 1-Naphthaldehyde  (cytosol)
   Genes: gnl_DSMZ_unitig_0_quiver_consensus_2879521_2878382

19. (2-naphthyl)methanol:NAD+ oxidoreductase (rxn04736_c0), EC 1.1.1.1
   NAD + (2-Naphthyl)methanol ⇌ H+ + NADH + 2-Naphthaldehyde  (cytosol)
   Genes: gnl_DSMZ_unitig_0_quiver_consensus_2879521_2878382

20. Trichloroethanol:NAD+ oxidoreductase (rxn04908_c0), EC 1.1.1.1
   H+ + NADH + Chloral hydrate → H2O + NAD + Trichloroethanol  (cytosol)
   Genes: gnl_DSMZ_unitig_0_quiver_consensus_2879521_2878382

21. alcophosphamide:NAD+ oxidoreductase (rxn11809_c0), EC 1.1.1.1
   H+ + NADH + Aldophosphamide ⇌ NAD + Alcophosphamide  (cytosol)
   Genes: gnl_DSMZ_unitig_0_quiver_consensus_2879521_2878382

22. 2-phenyl-1,3-propanediol monocarbamate:NAD+ oxidoreductase (rxn11834_c0), EC 1.1.1.1
   NAD + 2-Phenyl-1,3-propanediol monocarbamate ⇌ H+ + NADH + 3-Carbamoyl-2-phenylpropionaldehyde  (cytosol)
   Genes: gnl_DSMZ_unitig_0_quiver_consensus_2879521_2878382

23. 4-hydroxy-5-phenyltetrahydro-1,3-oxazin-2-one:NAD+ oxidoreductase (rxn11838_c0), EC 1.1.1.1
   NAD + 4-Hydroxy-5-phenyltetrahydro-1,3-oxazin-2-one ⇌ H+ + NADH + 5-Phenyl-1,3-oxazinane-2,4-dione  (cytosol)
   Genes: gnl_DSMZ_unitig_0_quiver_consensus_2879521_2878382

24. trans-3-Chloro-2-propene-1-ol:NAD+ oxidoreductase (rxn14054_c0), EC 1.1.1.1
   NAD + trans-3-Chloro-2-propene-1-ol ⇌ H+ + NADH + 3-Chloroallyl aldehyde  (cytosol)
   Genes: gnl_DSMZ_unitig_0_quiver_consensus_2879521_2878382

25. cis-3-Chloro-2-propene-1-ol:NAD+ oxidoreductase (rxn14089_c0), EC 1.1.1.1
   NAD + cis-3-Chloro-2-propene-1-ol ⇌ H+ + NADH + cis-3-Chloroallyl aldehyde  (cytosol)
   Genes: gnl_DSMZ_unitig_0_quiver_consensus_2879521_2878382

Genes: gnl_DSMZ_unitig_0_quiver_consensus_2879521_2878382, gnl_DSMZ_unitig_0_quiver_consensus_935119_936144, gnl_DSMZ_unitig_0_quiver_consensus_3015558_3014731, gnl_DSMZ_unitig_0_quiver_consensus_3145534_3146394, gnl_DSMZ_unitig_0_quiver_consensus_1939381_1937660, gnl_DSMZ_unitig_0_quiver_consensus_251566_252099, gnl_DSMZ_unitig_0_quiver_consensus_2871294_2872535, gnl_DSMZ_unitig_0_quiver_consensus_952661_954052, gnl_DSMZ_unitig_0_quiver_consensus_954095_954685